Squalene and cholesterol synthesis in Staphylococcus aureus subsp aureus IS 55
Subsystem of AGORA2 Staphylococcus aureus subsp aureus IS 55, a genome-scale metabolic model of Staphylococcus aureus subsp aureus IS 55, version 2.01. It holds 5 reactions and 6 genes.

1. Hydroxymethylglutaryl CoA synthase, EC 2.3.3.10
   CoA + H+ + Hydroxymethylglutaryl-CoA <=> Acetoacetyl-CoA + Acetyl-CoA + H2O  (cytosol)
   Genes: IS55_1606 or IS55_0613

2. Mevalonate Kinase (ATP) Cytosol
   ATP + (R)-mevalonate => (R)-5-phosphonatomevalonate(3-) + ADP + H+  (cytosol)
   Genes: IS55_1366

3. Phosphomevalonate Kinase, Cytosol
   (R)-5-phosphonatomevalonate(3-) + ATP => (R)-5-Diphosphomevalonate + ADP  (cytosol)
   Genes: IS55_1364

4. Diphosphomevalonate Decarboxylase, Cytosol
   (R)-5-Diphosphomevalonate + ATP => ADP + CO2 + Isopentenyl diphosphate + phosphate  (cytosol)
   Genes: IS55_1365

5. Isopentenyl-Diphosphate D-Isomerase, EC 5.3.3.2
   Isopentenyl diphosphate <=> Dimethylallyl diphosphate  (cytosol)
   Genes: IS55_2200